NparisiiERTm3 (maureencarey/paradigm): Purine and Pyrimidine Biosynthesis
Organism: an organism or community that the file does not name
3 reactions and 5 genes.
The model file names no subsystems; reactions are grouped by the subsystem or pathway that their identifiers have in BiGG, VMH, KEGG or MetaCyc, so a group may be only a fragment of its pathway.

1. CTP synthase (glutamine), EC 6.3.4.2
   ATP + L-Glutamine + H2O + UTP => ADP + CTP + L-Glutamate + 2 H+ + Phosphate  (cytosol)
   Genes: NEQG_01278-t26_1-p1

2. Guanylate kinase  GMPdATP, EC 2.7.4.8
   DATP + GMP => DADP + GDP  (cytosol)
   Genes: NEQG_00399-t26_1-p1

3. YUMP synthetase
   Alpha-D-Ribose 5-phosphate + Uracil => H2O + Pseudouridine 5 phosphate C9H11N2O9P  (cytosol)
   Genes: NEQG_01006-t26_1-p1 or NEQG_01377-t26_1-p1 or NEQG_01840-t26_1-p1

Genes: NEQG_01278-t26_1-p1, NEQG_00399-t26_1-p1, NEQG_01006-t26_1-p1, NEQG_01377-t26_1-p1, NEQG_01840-t26_1-p1